Sterol Biosynthesis in Weissella koreensis KACC 15510
Subsystem of EMBL GEMs Weissella koreensis KACC 15510, a genome-scale metabolic model of Weissella koreensis KACC 15510. It holds 6 reactions and 3 genes.
The model file names no subsystems; reactions are grouped by the subsystem or pathway that their identifiers have in BiGG, VMH, KEGG or MetaCyc, so a group may be only a fragment of its pathway.

- ATP + R Mevalonate -> ADP + H+ + R 5 Phosphomevalonate in the cytosol. Mevalonate kinase  atp (EC 2.7.1.36), encoded by mvk.
- ATP + R 5 Phosphomevalonate -> ADP + R 5 Diphosphomevalonate in the cytosol. Phosphomevalonate kinase (EC 2.7.4.2), encoded by WKK_RS06385.
- ATP + R 5 Diphosphomevalonate -> ADP + CO2 + Isopentenyl diphosphate + Phosphate in the cytosol. Diphosphomevalonate decarboxylase (EC 4.1.1.33), encoded by mvaD.
- CTP + R Mevalonate -> CDP + H+ + R 5 Phosphomevalonate in the cytosol. Mevalonate kinase  ctp (EC 2.7.1.36), encoded by mvk.
- GTP + R Mevalonate -> GDP + H+ + R 5 Phosphomevalonate in the cytosol. Mevalonate kinase  gtp (EC 2.7.1.36), encoded by mvk.
- UTP + R Mevalonate -> H+ + UDP + R 5 Phosphomevalonate in the cytosol. Mevalonate kinase  utp (EC 2.7.1.36), encoded by mvk.

Genes: mvaD, mvk, WKK_RS06385